One subsystem of target_model_Cluster24_nrps (kaist-sbml/gem), a genome-scale metabolic model of an organism or community that the file does not name: 21 reactions and 40 genes.

1. enolase, EC 4.2.1.11
   D-Glycerate 2-phosphate ⇌ H2O + Phosphoenolpyruvate  (cytoplasm)
   Genes: SVEN_RS29970 or SVEN_RS14330

2. pyruvate kinase, EC 2.7.1.40
   H+ + Phosphoenolpyruvate + ADP → ATP + Pyruvate  (cytoplasm)
   Genes: SVEN_RS25180 or SVEN_RS08065

3. pyruvate dehydrogenase, EC 1.2.1, 1.2.1.51, 1.2.4.1
   NAD+ + Pyruvate + CoA → CO2 + NADH + Acetyl-CoA  (cytoplasm)
   Genes: SVEN_RS09070 or SVEN_RS10730 or SVEN_RS09070 or SVEN_RS10730 or (SVEN_RS34225 and SVEN_RS34090 and SVEN_RS18435 and SVEN_RS17720 and SVEN_RS17805) or SVEN_RS22785 or SVEN_RS00720 or SVEN_RS09055 or SVEN_RS18435

4. Pyruvate,phosphate dikinase, EC 2.7.9.1
   Phosphate + Pyruvate + ATP → AMP + Phosphoenolpyruvate + Diphosphate + H+  (cytoplasm)
   Genes: SVEN_RS11245

5. D-Fructose 1-phosphate D-glyceraldehyde-3-phosphate-lyase, EC 4.1.2.13
   D-Fructose 1-phosphate ⇌ D-Glyceraldehyde + Dihydroxyacetone phosphate  (cytoplasm)
   Genes: SVEN_RS16880

6. fructose-bisphosphate aldolase, EC 4.1.2.13
   D-Fructose 1,6-bisphosphate ⇌ Glyceraldehyde 3-phosphate + Dihydroxyacetone phosphate  (cytoplasm)
   Genes: SVEN_RS16880

7. triose-phosphate isomerase, EC 5.3.1.1
   Dihydroxyacetone phosphate ⇌ Glyceraldehyde 3-phosphate  (cytoplasm)
   Genes: SCO0578 or SVEN_RS07730

8. glyceraldehyde-3-phosphate dehydrogenase, EC 1.2.1.12, 1.2.1.59
   NAD+ + Glyceraldehyde 3-phosphate + Phosphate ⇌ 3-Phospho-D-glyceroyl phosphate + H+ + NADH  (cytoplasm)
   Genes: SVEN_RS36365 or SVEN_RS07740 or SVEN_RS02190 or SVEN_RS36365 or SVEN_RS07740 or SVEN_RS02190

9. phosphoglycerate kinase, EC 2.7.2.3
   3-Phospho-D-glycerate + ATP ⇌ ADP + 3-Phospho-D-glyceroyl phosphate  (cytoplasm)
   Genes: SVEN_RS07735

10. glucokinase (D-glucose:ATP), EC 2.7.1.1, 2.7.1.2
   D-Glucose + ATP → D-Glucose 6-phosphate + ADP + H+  (cytoplasm)
   Genes: SVEN_RS08780 or SVEN_RS30385 or SVEN_RS20030 or SVEN_RS03465 or SVEN_RS34130

11. glucose-6-phosphate isomerase, EC 5.3.1.9
   D-Glucose 6-phosphate ⇌ D-Fructose 6-phosphate  (cytoplasm)
   Genes: SVEN_RS07710

12. phosphofructokinase, EC 2.7.1.11
   D-Fructose 6-phosphate + ATP → D-Fructose 1,6-bisphosphate + ADP + H+  (cytoplasm)
   Genes: SVEN_RS25195 or SVEN_RS03980 or SVEN_RS25195 or SVEN_RS03980

13. fructose-bisphosphatase, EC 3.1.3.11
   D-Fructose 1,6-bisphosphate + H2O → D-Fructose 6-phosphate + Phosphate  (cytoplasm)
   Genes: SVEN_RS23415

14. phosphoglycerate mutase, EC 5.4.2.1, 5.4.2.11, 5.4.2.12
   D-Glycerate 2-phosphate ⇌ 3-Phospho-D-glycerate  (cytoplasm)
   Genes: SVEN_RS11605 or SCO6818

15. 1,4-alpha-glucan branching enzyme (glycogen -> bglycogen), EC 2.4.1.18
   Glycogen → branching glycogen  (cytoplasm)
   Genes: SVEN_RS25275

16. glycogen phosphorylase, EC 2.4.1.1
   branching glycogen + Phosphate → D-Glucose 1-phosphate  (cytoplasm)
   Genes: SVEN_RS25325

17. glucose-1-phosphate adenylyltransferase, EC 2.7.7.27
   H+ + ATP + D-Glucose 1-phosphate → Diphosphate + ADPglucose  (cytoplasm)
   Genes: SCO0961

18. glycogen synthase (ADPGlc), EC 2.4.1.21
   ADPglucose → ADP + Glycogen + H+  (cytoplasm)
   Genes: SCO0962

19. glycogen phosphorylase
   Phosphate + Glycogen → D-Glucose 1-phosphate  (cytoplasm)
   Genes: SVEN_RS25325

20. glucose-1-phosphate cytidylyltransferase
   CTP + D-Glucose 1-phosphate + H+ → Diphosphate + CDP-glucose  (cytoplasm)
   Genes: SVEN_RS35590

21. glycogen debranching enzyme (bglycogen -> glycogen), EC 2.4.1.18
   branching glycogen → Glycogen  (cytoplasm)
   Genes: SVEN_RS25365 or SVEN_RS29270 or SVEN_RS25365 or SVEN_RS29270

Genes: SVEN_RS29970, SVEN_RS14330, SVEN_RS16880, SVEN_RS23415, SVEN_RS36365, SVEN_RS07740, SVEN_RS02190, SVEN_RS25275, SVEN_RS25325, SCO0962, SVEN_RS25365, SVEN_RS29270, SCO0961, SVEN_RS35590, SVEN_RS08780, SVEN_RS30385, SVEN_RS20030, SVEN_RS03465, SVEN_RS34130, SVEN_RS09070, SVEN_RS10730, SVEN_RS34225, SVEN_RS34090, SVEN_RS18435, SVEN_RS17720, SVEN_RS17805, SVEN_RS22785, SVEN_RS00720, SVEN_RS09055, SVEN_RS25195, SVEN_RS03980, SVEN_RS07710, SVEN_RS07735, SVEN_RS11605, SCO6818, SVEN_RS11245, SVEN_RS25180, SVEN_RS08065, SCO0578, SVEN_RS07730

Subsystem: Glycolysis/Gluconeogenesis